A KEGG organism pathway
Organism: Populus alba (white poplar) (Eukaryotes > Plants > Eudicots > Willow family) (part 1 of 14)
Derived from the reference map by orthology, which does not show that the pathway is active here.

Reaction sequence 1:
(1) Acetyl-[acyl-carrier protein] + Malonyl-[acyl-carrier protein] <=> Acetoacetyl-[acp]. Acetyl-[acyl-carrier protein] + Malonyl-[acyl-carrier protein] <=> Acetoacetyl-[acp] + CO2 + Acyl-carrier protein (R04355, EC 2.3.1.179). Catalysed by 3-oxoacyl-[acyl-carrier-protein] synthase II: 118034278, 118048110, 118050819, 118054779, 118056696, 118057673.
(2) Acetoacetyl-[acp] <=> (3R)-3-Hydroxybutanoyl-[acyl-carrier protein]. (3R)-3-Hydroxybutanoyl-[acyl-carrier protein] + NADP+ <=> Acetoacetyl-[acp] + NADPH + H+ (R04533, EC 1.1.1.100). Catalysed by 3-oxoacyl-[acyl-carrier protein] reductase: 118036411, 118036413, 118048816, 118053425, 118056729.
(3) (3R)-3-Hydroxybutanoyl-[acyl-carrier protein] <=> But-2-enoyl-[acyl-carrier protein]. (3R)-3-Hydroxybutanoyl-[acyl-carrier protein] <=> But-2-enoyl-[acyl-carrier protein] + H2O (R04428, EC 4.2.1.59). Catalysed by 3-hydroxyacyl-[acyl-carrier-protein] dehydratase: 118046076.
(4) But-2-enoyl-[acyl-carrier protein] <=> Butyryl-[acp]. Butyryl-[acp] + NAD+ <=> But-2-enoyl-[acyl-carrier protein] + NADH + H+ (R04429, EC 1.3.1.9). Catalysed by enoyl-[acyl-carrier protein] reductase I: 118031973, 118049800, 118052361. Alternatively: Butyryl-[acp] + NADP+ <=> But-2-enoyl-[acyl-carrier protein] + NADPH + H+ (R04430, EC 1.3.1.10, 1.3.1.-). Catalysed by enoyl-[acyl-carrier protein] reductase I: 118031973, 118049800, 118052361; mitochondrial enoyl-[acyl-carrier protein] reductase / trans-2-enoyl-CoA reductase: 118045651.
(5) Butyryl-[acp] + Malonyl-[acyl-carrier protein] <=> 3-Oxohexanoyl-[acp]. Butyryl-[acp] + Malonyl-[acyl-carrier protein] <=> 3-Oxohexanoyl-[acp] + CO2 + Acyl-carrier protein (R04952, EC 2.3.1.179). Catalysed by 3-oxoacyl-[acyl-carrier-protein] synthase II: 118034278, 118048110, 118050819, 118054779, 118056696, 118057673.
(6) 3-Oxohexanoyl-[acp] <=> (3R)-3-Hydroxyhexanoyl-[acyl-carrier protein]. (3R)-3-Hydroxyhexanoyl-[acyl-carrier protein] + NADP+ <=> 3-Oxohexanoyl-[acp] + NADPH + H+ (R04953, EC 1.1.1.100). Catalysed by 3-oxoacyl-[acyl-carrier protein] reductase: 118036411, 118036413, 118048816, 118053425, 118056729.
(7) (3R)-3-Hydroxyhexanoyl-[acyl-carrier protein] <=> trans-Hex-2-enoyl-[acp]. (3R)-3-Hydroxyhexanoyl-[acyl-carrier protein] <=> trans-Hex-2-enoyl-[acp] + H2O (R04954, EC 4.2.1.59). Catalysed by 3-hydroxyacyl-[acyl-carrier-protein] dehydratase: 118046076.
(8) trans-Hex-2-enoyl-[acp] <=> Hexanoyl-[acp]. Hexanoyl-[acp] + NAD+ <=> trans-Hex-2-enoyl-[acp] + NADH + H+ (R04955, EC 1.3.1.9). Catalysed by enoyl-[acyl-carrier protein] reductase I: 118031973, 118049800, 118052361. Alternatively: Hexanoyl-[acp] + NADP+ <=> trans-Hex-2-enoyl-[acp] + NADPH + H+ (R04956, EC 1.3.1.10, 1.3.1.-). Catalysed by enoyl-[acyl-carrier protein] reductase I: 118031973, 118049800, 118052361; mitochondrial enoyl-[acyl-carrier protein] reductase / trans-2-enoyl-CoA reductase: 118045651.
(9) Hexanoyl-[acp] + Malonyl-[acyl-carrier protein] <=> 3-Oxooctanoyl-[acp]. Hexanoyl-[acp] + Malonyl-[acyl-carrier protein] <=> 3-Oxooctanoyl-[acp] + CO2 + Acyl-carrier protein (R04957, EC 2.3.1.179). Catalysed by 3-oxoacyl-[acyl-carrier-protein] synthase II: 118034278, 118048110, 118050819, 118054779, 118056696, 118057673.
(10) 3-Oxooctanoyl-[acp] <=> (3R)-3-Hydroxyoctanoyl-[acyl-carrier protein]. (3R)-3-Hydroxyoctanoyl-[acyl-carrier protein] + NADP+ <=> 3-Oxooctanoyl-[acp] + NADPH + H+ (R04536, EC 1.1.1.100). Catalysed by 3-oxoacyl-[acyl-carrier protein] reductase: 118036411, 118036413, 118048816, 118053425, 118056729.
(11) (3R)-3-Hydroxyoctanoyl-[acyl-carrier protein] <=> trans-Oct-2-enoyl-[acp]. (3R)-3-Hydroxyoctanoyl-[acyl-carrier protein] <=> trans-Oct-2-enoyl-[acp] + H2O (R04537, EC 4.2.1.59). Catalysed by 3-hydroxyacyl-[acyl-carrier-protein] dehydratase: 118046076.
(12) trans-Oct-2-enoyl-[acp] <=> Octanoyl-[acp]. Octanoyl-[acp] + NAD+ <=> trans-Oct-2-enoyl-[acp] + NADH + H+ (R04958, EC 1.3.1.9). Catalysed by enoyl-[acyl-carrier protein] reductase I: 118031973, 118049800, 118052361. Alternatively: Octanoyl-[acp] + NADP+ <=> trans-Oct-2-enoyl-[acp] + NADPH + H+ (R04959, EC 1.3.1.10, 1.3.1.-). Catalysed by enoyl-[acyl-carrier protein] reductase I: 118031973, 118049800, 118052361; mitochondrial enoyl-[acyl-carrier protein] reductase / trans-2-enoyl-CoA reductase: 118045651.
(13) Octanoyl-[acp] + Malonyl-[acyl-carrier protein] <=> 3-Oxodecanoyl-[acp]. Octanoyl-[acp] + Malonyl-[acyl-carrier protein] <=> 3-Oxodecanoyl-[acp] + CO2 + Acyl-carrier protein (R04960, EC 2.3.1.179). Catalysed by 3-oxoacyl-[acyl-carrier-protein] synthase II: 118034278, 118048110, 118050819, 118054779, 118056696, 118057673.
(14) 3-Oxodecanoyl-[acp] <=> (3R)-3-Hydroxydecanoyl-[acyl-carrier protein]. (3R)-3-Hydroxydecanoyl-[acyl-carrier protein] + NADP+ <=> 3-Oxodecanoyl-[acp] + NADPH (R04534, EC 1.1.1.100). Catalysed by 3-oxoacyl-[acyl-carrier protein] reductase: 118036411, 118036413, 118048816, 118053425, 118056729.
(15) (3R)-3-Hydroxydecanoyl-[acyl-carrier protein] <=> trans-Dec-2-enoyl-[acp]. (3R)-3-Hydroxydecanoyl-[acyl-carrier protein] <=> trans-Dec-2-enoyl-[acp] + H2O (R04535, EC 4.2.1.59). Catalysed by 3-hydroxyacyl-[acyl-carrier-protein] dehydratase: 118046076.
(16) trans-Dec-2-enoyl-[acp] <=> Decanoyl-[acp]. Decanoyl-[acp] + NAD+ <=> trans-Dec-2-enoyl-[acp] + NADH + H+ (R04961, EC 1.3.1.9). Catalysed by enoyl-[acyl-carrier protein] reductase I: 118031973, 118049800, 118052361. Alternatively: Decanoyl-[acp] + NADP+ <=> trans-Dec-2-enoyl-[acp] + NADPH + H+ (R04962, EC 1.3.1.10, 1.3.1.-). Catalysed by enoyl-[acyl-carrier protein] reductase I: 118031973, 118049800, 118052361; mitochondrial enoyl-[acyl-carrier protein] reductase / trans-2-enoyl-CoA reductase: 118045651.
(17) Decanoyl-[acp] + Malonyl-[acyl-carrier protein] <=> 3-Oxododecanoyl-[acp]. Decanoyl-[acp] + Malonyl-[acyl-carrier protein] <=> 3-Oxododecanoyl-[acp] + CO2 + Acyl-carrier protein (R04963, EC 2.3.1.179). Catalysed by 3-oxoacyl-[acyl-carrier-protein] synthase II: 118034278, 118048110, 118050819, 118054779, 118056696, 118057673.
(18) 3-Oxododecanoyl-[acp] <=> (3R)-3-Hydroxydodecanoyl-[acyl-carrier protein]. (3R)-3-Hydroxydodecanoyl-[acyl-carrier protein] + NADP+ <=> 3-Oxododecanoyl-[acp] + NADPH + H+ (R04964, EC 1.1.1.100). Catalysed by 3-oxoacyl-[acyl-carrier protein] reductase: 118036411, 118036413, 118048816, 118053425, 118056729.
(19) (3R)-3-Hydroxydodecanoyl-[acyl-carrier protein] <=> trans-Dodec-2-enoyl-[acp]. (3R)-3-Hydroxydodecanoyl-[acyl-carrier protein] <=> trans-Dodec-2-enoyl-[acp] + H2O (R04965, EC 4.2.1.59). Catalysed by 3-hydroxyacyl-[acyl-carrier-protein] dehydratase: 118046076.
(20) trans-Dodec-2-enoyl-[acp] <=> Dodecanoyl-[acyl-carrier protein]. Dodecanoyl-[acyl-carrier protein] + NAD+ <=> trans-Dodec-2-enoyl-[acp] + NADH + H+ (R04724, EC 1.3.1.9). Catalysed by enoyl-[acyl-carrier protein] reductase I: 118031973, 118049800, 118052361. Alternatively: Dodecanoyl-[acyl-carrier protein] + NADP+ <=> trans-Dodec-2-enoyl-[acp] + NADPH + H+ (R04725, EC 1.3.1.10, 1.3.1.-). Catalysed by enoyl-[acyl-carrier protein] reductase I: 118031973, 118049800, 118052361; mitochondrial enoyl-[acyl-carrier protein] reductase / trans-2-enoyl-CoA reductase: 118045651.
(21) Dodecanoyl-[acyl-carrier protein] + Malonyl-[acyl-carrier protein] <=> 3-Oxotetradecanoyl-[acp]. Dodecanoyl-[acyl-carrier protein] + Malonyl-[acyl-carrier protein] <=> 3-Oxotetradecanoyl-[acp] + CO2 + Acyl-carrier protein (R04726, EC 2.3.1.179). Catalysed by 3-oxoacyl-[acyl-carrier-protein] synthase II: 118034278, 118048110, 118050819, 118054779, 118056696, 118057673.
(22) 3-Oxotetradecanoyl-[acp] <=> (3R)-3-Hydroxytetradecanoyl-[acyl-carrier protein]. (3R)-3-Hydroxytetradecanoyl-[acyl-carrier protein] + NADP+ <=> 3-Oxotetradecanoyl-[acp] + NADPH + H+ (R04566, EC 1.1.1.100). Catalysed by 3-oxoacyl-[acyl-carrier protein] reductase: 118036411, 118036413, 118048816, 118053425, 118056729.
(23) (3R)-3-Hydroxytetradecanoyl-[acyl-carrier protein] <=> trans-Tetradec-2-enoyl-[acp]. (3R)-3-Hydroxytetradecanoyl-[acyl-carrier protein] <=> trans-Tetradec-2-enoyl-[acp] + H2O (R04568, EC 4.2.1.59). Catalysed by 3-hydroxyacyl-[acyl-carrier-protein] dehydratase: 118046076.
(24) trans-Tetradec-2-enoyl-[acp] <=> Tetradecanoyl-[acp]. Tetradecanoyl-[acp] + NAD+ <=> trans-Tetradec-2-enoyl-[acp] + NADH + H+ (R04966, EC 1.3.1.9). Catalysed by enoyl-[acyl-carrier protein] reductase I: 118031973, 118049800, 118052361. Alternatively: Tetradecanoyl-[acp] + NADP+ <=> trans-Tetradec-2-enoyl-[acp] + NADPH + H+ (R04967, EC 1.3.1.10, 1.3.1.-). Catalysed by enoyl-[acyl-carrier protein] reductase I: 118031973, 118049800, 118052361; mitochondrial enoyl-[acyl-carrier protein] reductase / trans-2-enoyl-CoA reductase: 118045651.
(25) Tetradecanoyl-[acp] + Malonyl-[acyl-carrier protein] <=> 3-Oxohexadecanoyl-[acp]. Tetradecanoyl-[acp] + Malonyl-[acyl-carrier protein] <=> 3-Oxohexadecanoyl-[acp] + CO2 + Acyl-carrier protein (R04968, EC 2.3.1.179). Catalysed by 3-oxoacyl-[acyl-carrier-protein] synthase II: 118034278, 118048110, 118050819, 118054779, 118056696, 118057673.
(26) 3-Oxohexadecanoyl-[acp] <=> (3R)-3-Hydroxypalmitoyl-[acyl-carrier protein]. (3R)-3-Hydroxypalmitoyl-[acyl-carrier protein] + NADP+ <=> 3-Oxohexadecanoyl-[acp] + NADPH + H+ (R04543, EC 1.1.1.100). Catalysed by 3-oxoacyl-[acyl-carrier protein] reductase: 118036411, 118036413, 118048816, 118053425, 118056729.
(27) (3R)-3-Hydroxypalmitoyl-[acyl-carrier protein] <=> trans-Hexadec-2-enoyl-[acp]. (3R)-3-Hydroxypalmitoyl-[acyl-carrier protein] <=> trans-Hexadec-2-enoyl-[acp] + H2O (R04544, EC 4.2.1.59). Catalysed by 3-hydroxyacyl-[acyl-carrier-protein] dehydratase: 118046076.
(28) trans-Hexadec-2-enoyl-[acp] <=> Hexadecanoyl-[acp]. Hexadecanoyl-[acp] + NAD+ <=> trans-Hexadec-2-enoyl-[acp] + NADH + H+ (R04969, EC 1.3.1.9). Catalysed by enoyl-[acyl-carrier protein] reductase I: 118031973, 118049800, 118052361. Alternatively: Hexadecanoyl-[acp] + NADP+ <=> trans-Hexadec-2-enoyl-[acp] + NADPH + H+ (R04970, EC 1.3.1.10, 1.3.1.-). Catalysed by enoyl-[acyl-carrier protein] reductase I: 118031973, 118049800, 118052361; mitochondrial enoyl-[acyl-carrier protein] reductase / trans-2-enoyl-CoA reductase: 118045651.

Reaction sequence 2:
(1) Palmitoyl-CoA <=> trans-Hexadec-2-enoyl-CoA. Palmitoyl-CoA + FAD <=> trans-Hexadec-2-enoyl-CoA + FADH2 (R01279, EC 1.3.3.6, 1.3.8.7). Catalysed by acyl-CoA oxidase: 118032493, 118037497, 118039118, 118043562, 118048503, 118050430, 118056657, 118062822; acyl-CoA dehydrogenase: 118032868, 118038243.
(2) trans-Hexadec-2-enoyl-CoA <=> (S)-3-Hydroxyhexadecanoyl-CoA. (S)-3-Hydroxyhexadecanoyl-CoA <=> trans-Hexadec-2-enoyl-CoA + H2O (R04738, EC 4.2.1.17). Catalysed by enoyl-CoA hydratase: 118046139, 118062452; enoyl-CoA hydratase/3-hydroxyacyl-CoA dehydrogenase: 118032861, 118036960, 118051653.
(3) (S)-3-Hydroxyhexadecanoyl-CoA <=> 3-Oxopalmitoyl-CoA. (S)-3-Hydroxyhexadecanoyl-CoA + NAD+ <=> 3-Oxopalmitoyl-CoA + NADH + H+ (R04737, EC 1.1.1.211, 1.1.1.35). Catalysed by enoyl-CoA hydratase/3-hydroxyacyl-CoA dehydrogenase: 118032861, 118036960, 118051653.
(4) 3-Oxopalmitoyl-CoA <=> Tetradecanoyl-CoA + Acetyl-CoA. Tetradecanoyl-CoA + Acetyl-CoA <=> CoA + 3-Oxopalmitoyl-CoA (R03991, EC 2.3.1.16). Catalysed by acetyl-CoA acyltransferase 1: 118044135, 118054539, 118061407, 118061418.
(5) Tetradecanoyl-CoA <=> trans-Tetradec-2-enoyl-CoA. Tetradecanoyl-CoA + FAD <=> trans-Tetradec-2-enoyl-CoA + FADH2 (R03990, EC 1.3.3.6, 1.3.8.7). Catalysed by acyl-CoA oxidase: 118032493, 118037497, 118039118, 118043562, 118048503, 118050430, 118056657, 118062822; acyl-CoA dehydrogenase: 118032868, 118038243.
(6) trans-Tetradec-2-enoyl-CoA <=> (S)-3-Hydroxytetradecanoyl-CoA. (S)-3-Hydroxytetradecanoyl-CoA <=> trans-Tetradec-2-enoyl-CoA + H2O (R04740, EC 4.2.1.17). Catalysed by enoyl-CoA hydratase: 118046139, 118062452; enoyl-CoA hydratase/3-hydroxyacyl-CoA dehydrogenase: 118032861, 118036960, 118051653.
(7) (S)-3-Hydroxytetradecanoyl-CoA <=> 3-Oxotetradecanoyl-CoA. (S)-3-Hydroxytetradecanoyl-CoA + NAD+ <=> 3-Oxotetradecanoyl-CoA + NADH (R04739, EC 1.1.1.211, 1.1.1.35). Catalysed by enoyl-CoA hydratase/3-hydroxyacyl-CoA dehydrogenase: 118032861, 118036960, 118051653.
(8) 3-Oxotetradecanoyl-CoA <=> Lauroyl-CoA + Acetyl-CoA. Lauroyl-CoA + Acetyl-CoA <=> CoA + 3-Oxotetradecanoyl-CoA (R03858, EC 2.3.1.16). Catalysed by acetyl-CoA acyltransferase 1: 118044135, 118054539, 118061407, 118061418.
(9) Lauroyl-CoA <=> 2-trans-Dodecenoyl-CoA. Lauroyl-CoA + FAD <=> 2-trans-Dodecenoyl-CoA + FADH2 (R03857, EC 1.3.3.6, 1.3.8.7). Catalysed by acyl-CoA oxidase: 118032493, 118037497, 118039118, 118043562, 118048503, 118050430, 118056657, 118062822; acyl-CoA dehydrogenase: 118032868, 118038243.
(10) 2-trans-Dodecenoyl-CoA <=> (S)-3-Hydroxydodecanoyl-CoA. (S)-3-Hydroxydodecanoyl-CoA <=> 2-trans-Dodecenoyl-CoA + H2O (R04170, EC 4.2.1.17). Catalysed by enoyl-CoA hydratase: 118046139, 118062452; enoyl-CoA hydratase/3-hydroxyacyl-CoA dehydrogenase: 118032861, 118036960, 118051653.
(11) (S)-3-Hydroxydodecanoyl-CoA <=> 3-Oxododecanoyl-CoA. (S)-3-Hydroxydodecanoyl-CoA + NAD+ <=> 3-Oxododecanoyl-CoA + NADH + H+ (R04741, EC 1.1.1.211, 1.1.1.35). Catalysed by enoyl-CoA hydratase/3-hydroxyacyl-CoA dehydrogenase: 118032861, 118036960, 118051653.
(12) 3-Oxododecanoyl-CoA <=> Decanoyl-CoA + Acetyl-CoA. Decanoyl-CoA + Acetyl-CoA <=> CoA + 3-Oxododecanoyl-CoA (R04742, EC 2.3.1.16). Catalysed by acetyl-CoA acyltransferase 1: 118044135, 118054539, 118061407, 118061418.
(13) Decanoyl-CoA <=> trans-Dec-2-enoyl-CoA. Decanoyl-CoA + FAD <=> trans-Dec-2-enoyl-CoA + FADH2 (R04754, EC 1.3.3.6, 1.3.8.7). Catalysed by acyl-CoA oxidase: 118032493, 118037497, 118039118, 118043562, 118048503, 118050430, 118056657, 118062822; acyl-CoA dehydrogenase: 118032868, 118038243.
(14) trans-Dec-2-enoyl-CoA <=> (S)-Hydroxydecanoyl-CoA. (S)-Hydroxydecanoyl-CoA <=> trans-Dec-2-enoyl-CoA + H2O (R04744, EC 4.2.1.17). Catalysed by enoyl-CoA hydratase: 118046139, 118062452; enoyl-CoA hydratase/3-hydroxyacyl-CoA dehydrogenase: 118032861, 118036960, 118051653.
(15) (S)-Hydroxydecanoyl-CoA <=> 3-Oxodecanoyl-CoA. (S)-Hydroxydecanoyl-CoA + NAD+ <=> 3-Oxodecanoyl-CoA + NADH + H+ (R04743, EC 1.1.1.211, 1.1.1.35). Catalysed by enoyl-CoA hydratase/3-hydroxyacyl-CoA dehydrogenase: 118032861, 118036960, 118051653.
(16) 3-Oxodecanoyl-CoA <=> Octanoyl-CoA + Acetyl-CoA. Octanoyl-CoA + Acetyl-CoA <=> CoA + 3-Oxodecanoyl-CoA (R03778, EC 2.3.1.16). Catalysed by acetyl-CoA acyltransferase 1: 118044135, 118054539, 118061407, 118061418.
(17) Octanoyl-CoA <=> trans-Oct-2-enoyl-CoA. Octanoyl-CoA + FAD <=> trans-Oct-2-enoyl-CoA + FADH2 (R03777, EC 1.3.3.6, 1.3.8.7). Catalysed by acyl-CoA oxidase: 118032493, 118037497, 118039118, 118043562, 118048503, 118050430, 118056657, 118062822; acyl-CoA dehydrogenase: 118032868, 118038243.
(18) trans-Oct-2-enoyl-CoA <=> (S)-3-Hydroxyoctanoyl-CoA. (S)-3-Hydroxyoctanoyl-CoA <=> trans-Oct-2-enoyl-CoA + H2O (R04746, EC 4.2.1.17). Catalysed by enoyl-CoA hydratase: 118046139, 118062452; enoyl-CoA hydratase/3-hydroxyacyl-CoA dehydrogenase: 118032861, 118036960, 118051653.
(19) (S)-3-Hydroxyoctanoyl-CoA <=> 3-Oxooctanoyl-CoA. (S)-3-Hydroxyoctanoyl-CoA + NAD+ <=> 3-Oxooctanoyl-CoA + NADH + H+ (R04745, EC 1.1.1.211, 1.1.1.35). Catalysed by enoyl-CoA hydratase/3-hydroxyacyl-CoA dehydrogenase: 118032861, 118036960, 118051653.
(20) 3-Oxooctanoyl-CoA <=> Hexanoyl-CoA + Acetyl-CoA. Hexanoyl-CoA + Acetyl-CoA <=> CoA + 3-Oxooctanoyl-CoA (R04747, EC 2.3.1.16). Catalysed by acetyl-CoA acyltransferase 1: 118044135, 118054539, 118061407, 118061418.
(21) Hexanoyl-CoA <=> trans-Hex-2-enoyl-CoA. Hexanoyl-CoA + FAD <=> trans-Hex-2-enoyl-CoA + FADH2 (R04751, EC 1.3.3.6, 1.3.8.7). Catalysed by acyl-CoA oxidase: 118032493, 118037497, 118039118, 118043562, 118048503, 118050430, 118056657, 118062822; acyl-CoA dehydrogenase: 118032868, 118038243.
(22) trans-Hex-2-enoyl-CoA <=> (S)-Hydroxyhexanoyl-CoA. (S)-Hydroxyhexanoyl-CoA <=> trans-Hex-2-enoyl-CoA + H2O (R04749, EC 4.2.1.17). Catalysed by enoyl-CoA hydratase: 118046139, 118062452; enoyl-CoA hydratase/3-hydroxyacyl-CoA dehydrogenase: 118032861, 118036960, 118051653.
(23) (S)-Hydroxyhexanoyl-CoA <=> 3-Oxohexanoyl-CoA. (S)-Hydroxyhexanoyl-CoA + NAD+ <=> 3-Oxohexanoyl-CoA + NADH + H+ (R04748, EC 1.1.1.211, 1.1.1.35). Catalysed by enoyl-CoA hydratase/3-hydroxyacyl-CoA dehydrogenase: 118032861, 118036960, 118051653.
(24) 3-Oxohexanoyl-CoA <=> Butanoyl-CoA + Acetyl-CoA. Acetyl-CoA + Butanoyl-CoA <=> CoA + 3-Oxohexanoyl-CoA (R01177, EC 2.3.1.16, 2.3.1.9). Catalysed by acetyl-CoA C-acetyltransferase: 118032251, 118048920; acetyl-CoA acyltransferase 1: 118044135, 118054539, 118061407, 118061418.
(25) Butanoyl-CoA <=> Crotonoyl-CoA. Butanoyl-CoA + FAD <=> FADH2 + Crotonoyl-CoA (R01175, EC 1.3.3.6, 1.3.8.7). Catalysed by acyl-CoA oxidase: 118032493, 118037497, 118039118, 118043562, 118048503, 118050430, 118056657, 118062822; acyl-CoA dehydrogenase: 118032868, 118038243.
(26) Crotonoyl-CoA <=> (S)-3-Hydroxybutanoyl-CoA. (S)-3-Hydroxybutanoyl-CoA <=> Crotonoyl-CoA + H2O (R03026, EC 4.2.1.17). Catalysed by enoyl-CoA hydratase: 118046139, 118062452; enoyl-CoA hydratase/3-hydroxyacyl-CoA dehydrogenase: 118032861, 118036960, 118051653.
(27) (S)-3-Hydroxybutanoyl-CoA <=> Acetoacetyl-CoA. (S)-3-Hydroxybutanoyl-CoA + NAD+ <=> Acetoacetyl-CoA + NADH + H+ (R01975, EC 1.1.1.35). Catalysed by enoyl-CoA hydratase/3-hydroxyacyl-CoA dehydrogenase: 118032861, 118036960, 118051653.
(28) Acetoacetyl-CoA <=> Acetyl-CoA. 2 Acetyl-CoA <=> CoA + Acetoacetyl-CoA (R00238, EC 2.3.1.16, 2.3.1.9). Catalysed by acetyl-CoA C-acetyltransferase: 118032251, 118048920; acetyl-CoA acyltransferase 1: 118044135, 118054539, 118061407, 118061418.

Reaction sequence 3 (genes listed for only part of it):
(1) (S)-2,3-Epoxysqualene <=> Cycloartenol (R03200, EC 5.4.99.8). Catalysed by cycloartenol synthase: 118029067, 118042654, 118050538, 118053411, 118053412, 118053414.
(2) Cycloartenol <=> 24-Methylidenecycloartanol. Cycloartenol + S-Adenosyl-L-methionine <=> 24-Methylidenecycloartanol + S-Adenosyl-L-homocysteine (R07481, EC 2.1.1.41). Catalysed by sterol 24-C-methyltransferase: 118027720, 118047027, 118051651.
(3) 24-Methylidenecycloartanol <=> 3beta-Hydroxy-4beta,14alpha-dimethyl-9beta,19-cyclo-5alpha-ergost-24(24(1))-en-4alpha-carboxylate. 24-Methylidenecycloartanol + 6 Ferrocytochrome b5 + 3 Oxygen + 6 H+ <=> 3beta-Hydroxy-4beta,14alpha-dimethyl-9beta,19-cyclo-5alpha-ergost-24(24(1))-en-4alpha-carboxylate + 6 Ferricytochrome b5 + 4 H2O (R12377, EC 1.14.18.10). Catalysed by plant 4,4-dimethylsterol C-4alpha-methyl-monooxygenase: 118028552, 118036059, 118041303.
(4) 3beta-Hydroxy-4beta,14alpha-dimethyl-9beta,19-cyclo-5alpha-ergost-24(24(1))-en-4alpha-carboxylate <=> Cycloeucalenone. 3beta-Hydroxy-4beta,14alpha-dimethyl-9beta,19-cyclo-5alpha-ergost-24(24(1))-en-4alpha-carboxylate + NAD+ <=> Cycloeucalenone + NADH + CO2 + H+ (R12371, EC 1.1.1.418). Catalysed by plant 3beta-hydroxysteroid-4alpha-carboxylate 3-dehydrogenase: 118030630, 118032037.
(5) Cycloeucalenone <=> Cycloeucalenol. Reaction R12399. No gene is listed for this step.
(6) Cycloeucalenol <=> Obtusifoliol (R03775, EC 5.5.1.9). Catalysed by cycloeucalenol cycloisomerase: 118057574.
(7) Obtusifoliol <=> 4alpha-Methyl-5alpha-ergosta-8,14,24(28)-trien-3beta-ol. Obtusifoliol + 3 [Reduced NADPH---hemoprotein reductase] + 3 Oxygen <=> 4alpha-Methyl-5alpha-ergosta-8,14,24(28)-trien-3beta-ol + Formate + 3 [Oxidized NADPH---hemoprotein reductase] + 4 H2O (R05731, EC 1.14.14.154). Catalysed by sterol 14alpha-demethylase: 118042716, 118054407.
(8) 4alpha-Methyl-5alpha-ergosta-8,14,24(28)-trien-3beta-ol <=> 4alpha-Methylfecosterol. 4alpha-Methyl-5alpha-ergosta-8,14,24(28)-trien-3beta-ol + NADPH + H+ <=> 4alpha-Methylfecosterol + NADP+ (R07483, EC 1.3.1.70). Catalysed by Delta14-sterol reductase: 118048205.
(9) 4alpha-Methylfecosterol <=> 24-Methylenelophenol (R07484, EC 5.3.3.5). Catalysed by cholestenol Delta-isomerase: 118054397.
(10) 24-Methylenelophenol <=> 24-Ethylidenelophenol. S-Adenosyl-L-methionine + 24-Methylenelophenol <=> S-Adenosyl-L-homocysteine + 24-Ethylidenelophenol (R05776, EC 2.1.1.143). Catalysed by 24-methylenesterol C-methyltransferase: 118052638, 118061981.
(11) 24-Ethylidenelophenol <=> 4alpha-Carboxy-stigmasta-7,24(24(1))-dien-3beta-ol. 24-Ethylidenelophenol + 6 Ferrocytochrome b5 + 3 Oxygen + 6 H+ <=> 4alpha-Carboxy-stigmasta-7,24(24(1))-dien-3beta-ol + 6 Ferricytochrome b5 + 4 H2O (R12379, EC 1.14.18.11). Catalysed by plant 4alpha-monomethylsterol monooxygenase: 118033002, 118058014.
(12) 4alpha-Carboxy-stigmasta-7,24(24(1))-dien-3beta-ol <=> Avenastenone. 4alpha-Carboxy-stigmasta-7,24(24(1))-dien-3beta-ol + NAD+ <=> Avenastenone + NADH + CO2 + H+ (R12376, EC 1.1.1.418). Catalysed by plant 3beta-hydroxysteroid-4alpha-carboxylate 3-dehydrogenase: 118030630, 118032037.
(13) Avenastenone <=> Delta7-Avenasterol. Reaction R12401. No gene is listed for this step.
(14) Delta7-Avenasterol <=> 5-Dehydroavenasterol. Delta7-Avenasterol + 2 Ferrocytochrome b5 + Oxygen + 2 H+ <=> 5-Dehydroavenasterol + 2 Ferricytochrome b5 + 2 H2O (R07486, EC 1.14.19.20). Catalysed by Delta7-sterol 5-desaturase: 118029721, 118056023.
(15) 5-Dehydroavenasterol <=> Isofucosterol (R07487, EC 1.3.1.21). Catalysed by 7-dehydrocholesterol reductase: 118045106, 118060206.
(16) Isofucosterol <=> beta-Sitosterol. Isofucosterol + NADPH + H+ <=> beta-Sitosterol + NADP+ (R07488, EC 1.3.1.-). Catalysed by Delta24-sterol reductase: 118043059, 118055821.
(17) From the product of step 9: 24-Methylenelophenol <=> 3beta-Hydroxyergosta-7,24(24(1))-dien-4alpha-carboxylate. 24-Methylenelophenol + 6 Ferrocytochrome b5 + 3 Oxygen + 6 H+ <=> 3beta-Hydroxyergosta-7,24(24(1))-dien-4alpha-carboxylate + 6 Ferricytochrome b5 + 4 H2O (R12378, EC 1.14.18.11). Catalysed by plant 4alpha-monomethylsterol monooxygenase: 118033002, 118058014.
(18) 3beta-Hydroxyergosta-7,24(24(1))-dien-4alpha-carboxylate <=> Episterone. 3beta-Hydroxyergosta-7,24(24(1))-dien-4alpha-carboxylate + NAD+ <=> Episterone + NADH + CO2 + H+ (R12375, EC 1.1.1.418). Catalysed by plant 3beta-hydroxysteroid-4alpha-carboxylate 3-dehydrogenase: 118030630, 118032037.
(19) Episterone <=> Episterol. Reaction R12400. No gene is listed for this step.
(20) Episterol <=> 5-Dehydroepisterol. Episterol + 2 Ferrocytochrome b5 + Oxygen + 2 H+ <=> 5-Dehydroepisterol + 2 Ferricytochrome b5 + 2 H2O (R07491, EC 1.14.19.20). Catalysed by Delta7-sterol 5-desaturase: 118029721, 118056023.
(21) 5-Dehydroepisterol <=> 24-Methylenecholesterol (R07492, EC 1.3.1.21). Catalysed by 7-dehydrocholesterol reductase: 118045106, 118060206.
(22) 24-Methylenecholesterol <=> Campesterol. 24-Methylenecholesterol + NADPH + H+ <=> Campesterol + NADP+ (R07493, EC 1.3.1.-). Catalysed by Delta24-sterol reductase: 118043059, 118055821.

Reaction sequence 4 (genes listed for only part of it):
(1) (9Z,12Z,15Z)-Octadecatrienoic acid <=> 13(S)-HPOT. (9Z,12Z,15Z)-Octadecatrienoic acid + Oxygen <=> 13(S)-HPOT (R07869, EC 1.13.11.12). Catalysed by lipoxygenase: 118034839, 118037984, 118047238, 118048807, 118049740, 118049741, 118049807, 118053297, 118053845, 118063407.
(2) 13(S)-HPOT <=> (9Z,15Z)-(13S)-12,13-Epoxyoctadeca-9,11,15-trienoic acid. 13(S)-HPOT <=> (9Z,15Z)-(13S)-12,13-Epoxyoctadeca-9,11,15-trienoic acid + H2O (R07863, EC 4.2.1.92). Catalysed by hydroperoxide dehydratase: 118028103, 118034157, 118050735, 118050736, 118050738, 118058711.
(3) (9Z,15Z)-(13S)-12,13-Epoxyoctadeca-9,11,15-trienoic acid <=> (9S,13S,15Z)-12-Oxophyto-10,15-dienoate (R03402, EC 5.3.99.6). Catalysed by allene oxide cyclase: 118029685, 118056003.
(4) (9S,13S,15Z)-12-Oxophyto-10,15-dienoate <=> (9S,13S,15Z)-12-Oxo-10,11-dihydrophyto-15-enoate. (9S,13S,15Z)-12-Oxo-10,11-dihydrophyto-15-enoate + NADP+ <=> (9S,13S,15Z)-12-Oxophyto-10,15-dienoate + NADPH + H+ (R03401, EC 1.3.1.42). Catalysed by 12-oxophytodienoic acid reductase: 118035423, 118035544, 118035545, 118035559, 118035560, 118038840, 118040682, 118040684, 118048069, 118056689, 118059364, 118062405.
(5) (9S,13S,15Z)-12-Oxo-10,11-dihydrophyto-15-enoate <=> OPC8-CoA. ATP + (9S,13S,15Z)-12-Oxo-10,11-dihydrophyto-15-enoate + CoA <=> AMP + Diphosphate + OPC8-CoA (R07887, EC 6.2.1.-). Catalysed by OPC-8:0 CoA ligase 1: 118061952.
(6) OPC8-CoA <=> trans-2-Enoyl-OPC8-CoA. OPC8-CoA + FAD <=> trans-2-Enoyl-OPC8-CoA + FADH2 (R07888, EC 1.3.3.6). Catalysed by acyl-CoA oxidase: 118032493, 118037497, 118039118, 118043562, 118048503, 118050430, 118056657, 118062822.
(7) trans-2-Enoyl-OPC8-CoA => 3-Oxo-OPC8-CoA. 3-Hydroxy-OPC8-CoA <=> trans-2-Enoyl-OPC8-CoA + H2O (R07889, EC 4.2.1.17). Catalysed by enoyl-CoA hydratase/3-hydroxyacyl-CoA dehydrogenase: 118032861, 118036960, 118051653. Alternatively: 3-Hydroxy-OPC8-CoA + NAD+ <=> 3-Oxo-OPC8-CoA + NADH + H+ (R07890, EC 1.1.1.211, 1.1.1.35). Catalysed by enoyl-CoA hydratase/3-hydroxyacyl-CoA dehydrogenase: 118032861, 118036960, 118051653.
(8) 3-Oxo-OPC8-CoA <=> OPC6-CoA. OPC6-CoA + Acetyl-CoA <=> CoA + 3-Oxo-OPC8-CoA (R07891, EC 2.3.1.16). Catalysed by acetyl-CoA acyltransferase 1: 118044135, 118054539, 118061407, 118061418.
(9) OPC6-CoA <=> trans-2-Enoyl-OPC6-CoA. OPC6-CoA + FAD <=> trans-2-Enoyl-OPC6-CoA + FADH2 (R07892, EC 1.3.3.6). Catalysed by acyl-CoA oxidase: 118032493, 118037497, 118039118, 118043562, 118048503, 118050430, 118056657, 118062822.
(10) trans-2-Enoyl-OPC6-CoA => 3-Oxo-OPC6-CoA. 3-Hydroxy-OPC6-CoA <=> trans-2-Enoyl-OPC6-CoA + H2O (R07893, EC 4.2.1.17). Catalysed by enoyl-CoA hydratase/3-hydroxyacyl-CoA dehydrogenase: 118032861, 118036960, 118051653. Alternatively: 3-Hydroxy-OPC6-CoA + NAD+ <=> 3-Oxo-OPC6-CoA + NADH + H+ (R07894, EC 1.1.1.211, 1.1.1.35). Catalysed by enoyl-CoA hydratase/3-hydroxyacyl-CoA dehydrogenase: 118032861, 118036960, 118051653.
(11) 3-Oxo-OPC6-CoA <=> OPC4-CoA. OPC4-CoA + Acetyl-CoA <=> CoA + 3-Oxo-OPC6-CoA (R07895, EC 2.3.1.16). Catalysed by acetyl-CoA acyltransferase 1: 118044135, 118054539, 118061407, 118061418.
(12) OPC4-CoA <=> trans-2-Enoyl-OPC4-CoA. OPC4-CoA + FAD <=> trans-2-Enoyl-OPC4-CoA + FADH2 (R07896, EC 1.3.3.6). Catalysed by acyl-CoA oxidase: 118032493, 118037497, 118039118, 118043562, 118048503, 118050430, 118056657, 118062822.
(13) trans-2-Enoyl-OPC4-CoA => 3-Oxo-OPC4-CoA. 3-Hydroxy-OPC4-CoA <=> trans-2-Enoyl-OPC4-CoA + H2O (R07897, EC 4.2.1.17). Catalysed by enoyl-CoA hydratase/3-hydroxyacyl-CoA dehydrogenase: 118032861, 118036960, 118051653. Alternatively: 3-Hydroxy-OPC4-CoA + NAD+ <=> 3-Oxo-OPC4-CoA + NADH + H+ (R07898, EC 1.1.1.211, 1.1.1.35). Catalysed by enoyl-CoA hydratase/3-hydroxyacyl-CoA dehydrogenase: 118032861, 118036960, 118051653.
(14) 3-Oxo-OPC4-CoA <=> (+)-7-Isojasmonic acid CoA. (+)-7-Isojasmonic acid CoA + Acetyl-CoA <=> CoA + 3-Oxo-OPC4-CoA (R07899, EC 2.3.1.16). Catalysed by acetyl-CoA acyltransferase 1: 118044135, 118054539, 118061407, 118061418.
(15) (+)-7-Isojasmonic acid CoA <=> (+)-7-Isojasmonic acid. Reaction R07902. No gene is listed for this step.

Reaction sequence 5:
(1) Dolichyl phosphate <=> N-Acetyl-D-glucosaminyldiphosphodolichol. UDP-N-acetyl-alpha-D-glucosamine + Dolichyl phosphate <=> UMP + N-Acetyl-D-glucosaminyldiphosphodolichol (R05969, EC 2.7.8.15). Catalysed by UDP-N-acetylglucosamine--dolichyl-phosphate N-acetylglucosaminephosphotransferase: 118031943, 118053072.
(2) N-Acetyl-D-glucosaminyldiphosphodolichol <=> N,N'-Chitobiosyldiphosphodolichol. UDP-N-acetyl-D-glucosamine + N-Acetyl-D-glucosaminyldiphosphodolichol <=> UDP + N,N'-Chitobiosyldiphosphodolichol (R05970, EC 2.4.1.141). Catalysed by beta-1,4-N-acetylglucosaminyltransferase: 118051351, 118060824; beta-1,4-N-acetylglucosaminyltransferase: 118036923, 118057717.
(3) N,N'-Chitobiosyldiphosphodolichol <=> (GlcNAc)2 (Man)1 (PP-Dol)1. GDP-D-mannose + N,N'-Chitobiosyldiphosphodolichol <=> GDP + G00003 (R05972, EC 2.4.1.142). Catalysed by beta-1,4-mannosyltransferase: 118038175.

The pathway described above: Metabolic pathways - Populus alba (white poplar)
KEGG pathway palz01100
Class: Pathway map
